One subsystem of S85_minglc_871_04-11-2021 (andreas-wagner-uzh/community-assembly-2022), a genome-scale metabolic model of an organism or community that the file does not name: 5 reactions.
The model file names no subsystems; reactions are grouped by the subsystem or pathway that their identifiers have in BiGG, VMH, KEGG or MetaCyc, so a group may be only a fragment of its pathway.

- S-Adenosyl-L-methionine + Caffeyl aldehyde → S-Adenosyl-homocysteine + Ferulaldehyde in the cytosol. caffeic aldehyde:3,4-dihydroxy-trans-cinnamate 3-O-methyltransferase, no gene assigned.
- NADPH + H+ + Sinapoyl-CoA → NADP + CoA + Sinapaldehyde in the cytosol. 2-Aminomuconate aminohydrolase, no gene assigned.
- H2O + NADP + Sinapaldehyde → NADPH + H+ + Sinapate in the cytosol. sinapoyl aldehyde:NADP oxidoreductase, no gene assigned.
- CoA + 5-O-Caffeoylshikimic acid → Caffeoyl-CoA + skm in the cytosol. 5-O-caffeoylshikimic acid:shikimate hydroxycinnamoyltransferase, no gene assigned.
- 4-Coumaroyl-CoA + skm → CoA + 4-Coumaroylshikimate in the cytosol. 4-Coumaroyl-CoA:shikimate O-(hydroxycinnamoyl)transferase, no gene assigned.

Subsystem: Phenylpropanoid biosynthesis